modelKMX_PHO (edkerk/pcSecYeastSpecies): Transport (part 51 of 101)
Organism: an organism or community that the file does not name
21476 reactions and 269 genes.
The model file names no subsystems; reactions are grouped by the subsystem or pathway that their identifiers have in BiGG, VMH, KEGG or MetaCyc, so a group may be only a fragment of its pathway.

- 8 Ubiquitin for Transfer [cytoplasm] + KLMA_30001_M9_misf_G5 [endoplasmic reticulum] → 8 Ubiquitin [cytoplasm] + KLMA 30001 M9 misf G6 [cytoplasm]. KLMA_30001_M9_Survaliancecplx formation of misfoled protein_Yos9p_Hrd1p_Hrd3p, no gene assigned.
- KLMA 30001 M9 misf G6 [cytoplasm] → 6 N-acetyl-alpha-D-glucosamine 1-phosphate [cytoplasm] + 21 D-mannose [endoplasmic reticulum] + KLMA 30001 misfolding [cytoplasm]. KLMA 30001 M9 ERAD sec Dsk2p Rad23p Png1p Uba1p complex, no gene assigned.
- H2O [cytoplasm] + GTP [cytoplasm] + KLMA 30001 M8 GNG G4 mature[Golgi] [Golgi] → H+ [cytoplasm] + phosphate [cytoplasm] + GDP [cytoplasm] + KLMA_30001_folding [cell envelope]. KLMA 30001 M8 GNG G4 mature LDSV Arf1p Sec3p Sec5p Sec6p Sec8p Sec10p Sec15p Exo70p Exo84p Sec4p Chc1p Clc1p, no gene assigned.
- KLMA_30001_folding [cell envelope] → r 1415 10 fwd complex [cytoplasm]. r_1415_10_fwd_complex_formation, no gene assigned.
- KLMA_30001_folding [cell envelope] → r 1415 10 rvs complex [cytoplasm]. r_1415_10_rvs_complex_formation, no gene assigned.
- KLMA_30001_folding [cell envelope] → r 1425 7 fwd complex [cytoplasm]. r_1425_7_fwd_complex_formation, no gene assigned.
- KLMA_30001_folding [cell envelope] → r 1425 7 rvs complex [cytoplasm]. r_1425_7_rvs_complex_formation, no gene assigned.
- KLMA_30001_folding [cell envelope] → r 1435 10 fwd complex [cytoplasm]. r_1435_10_fwd_complex_formation, no gene assigned.
- KLMA_30001_folding [cell envelope] → r 1435 10 rvs complex [cytoplasm]. r_1435_10_rvs_complex_formation, no gene assigned.
- KLMA_30001_folding [cell envelope] → r 1436 10 fwd complex [cytoplasm]. r_1436_10_fwd_complex_formation, no gene assigned.
- KLMA_30001_folding [cell envelope] → r 1436 10 rvs complex [cytoplasm]. r_1436_10_rvs_complex_formation, no gene assigned.
- KLMA_30001_folding [cell envelope] → r 1441 10 fwd complex [cytoplasm]. r_1441_10_fwd_complex_formation, no gene assigned.
- KLMA_30001_folding [cell envelope] → r 1441 10 rvs complex [cytoplasm]. r_1441_10_rvs_complex_formation, no gene assigned.
- KLMA_30001_folding [cell envelope] → r 1452 7 fwd complex [cytoplasm]. r_1452_7_fwd_complex_formation, no gene assigned.
- KLMA_30001_folding [cell envelope] → r 1452 7 rvs complex [cytoplasm]. r_1452_7_rvs_complex_formation, no gene assigned.
- KLMA_30001_folding [cell envelope] → r 1453 10 fwd complex [cytoplasm]. r_1453_10_fwd_complex_formation, no gene assigned.
- KLMA_30001_folding [cell envelope] → r 1453 10 rvs complex [cytoplasm]. r_1453_10_rvs_complex_formation, no gene assigned.
- KLMA_30001_folding [cell envelope] → r 1455 6 fwd complex [cytoplasm]. r_1455_6_fwd_complex_formation, no gene assigned.
- KLMA_30001_folding [cell envelope] → r 1455 6 rvs complex [cytoplasm]. r_1455_6_rvs_complex_formation, no gene assigned.
- KLMA_30001_folding [cell envelope] → r 1457 6 fwd complex [cytoplasm]. r_1457_6_fwd_complex_formation, no gene assigned.
- KLMA_30001_folding [cell envelope] → r 1457 6 rvs complex [cytoplasm]. r_1457_6_rvs_complex_formation, no gene assigned.
- KLMA_30001_folding [cell envelope] → r 1458 10 fwd complex [cytoplasm]. r_1458_10_fwd_complex_formation, no gene assigned.
- KLMA_30001_folding [cell envelope] → r 1458 10 rvs complex [cytoplasm]. r_1458_10_rvs_complex_formation, no gene assigned.
- KLMA_30001_folding [cell envelope] → r 1459 10 fwd complex [cytoplasm]. r_1459_10_fwd_complex_formation, no gene assigned.
- KLMA_30001_folding [cell envelope] → r 1459 10 rvs complex [cytoplasm]. r_1459_10_rvs_complex_formation, no gene assigned.
- KLMA_30001_folding [cell envelope] → r 1460 11 fwd complex [cytoplasm]. r_1460_11_fwd_complex_formation, no gene assigned.
- KLMA_30001_folding [cell envelope] → r 1460 11 rvs complex [cytoplasm]. r_1460_11_rvs_complex_formation, no gene assigned.
- KLMA_30001_folding [cell envelope] → r 1464 11 fwd complex [cytoplasm]. r_1464_11_fwd_complex_formation, no gene assigned.
- KLMA_30001_folding [cell envelope] → r 1464 11 rvs complex [cytoplasm]. r_1464_11_rvs_complex_formation, no gene assigned.
- KLMA_30001_folding [cell envelope] → r 1465 10 fwd complex [cytoplasm]. r_1465_10_fwd_complex_formation, no gene assigned.
- KLMA_30001_folding [cell envelope] → r 1465 10 rvs complex [cytoplasm]. r_1465_10_rvs_complex_formation, no gene assigned.
- KLMA_30001_folding [cell envelope] → r 1467 7 fwd complex [cytoplasm]. r_1467_7_fwd_complex_formation, no gene assigned.
- KLMA_30001_folding [cell envelope] → r 1467 7 rvs complex [cytoplasm]. r_1467_7_rvs_complex_formation, no gene assigned.
- KLMA_30001_folding [cell envelope] → r 1468 10 fwd complex [cytoplasm]. r_1468_10_fwd_complex_formation, no gene assigned.
- KLMA_30001_folding [cell envelope] → r 1468 10 rvs complex [cytoplasm]. r_1468_10_rvs_complex_formation, no gene assigned.
- KLMA_30001_folding [cell envelope] → r 1469 10 fwd complex [cytoplasm]. r_1469_10_fwd_complex_formation, no gene assigned.
- KLMA_30001_folding [cell envelope] → r 1469 10 rvs complex [cytoplasm]. r_1469_10_rvs_complex_formation, no gene assigned.
- KLMA_30001_folding [cell envelope] → r 1471 10 fwd complex [cytoplasm]. r_1471_10_fwd_complex_formation, no gene assigned.
- KLMA_30001_folding [cell envelope] → r 1471 10 rvs complex [cytoplasm]. r_1471_10_rvs_complex_formation, no gene assigned.
- KLMA_30001_folding [cell envelope] → r 1472 10 fwd complex [cytoplasm]. r_1472_10_fwd_complex_formation, no gene assigned.
- KLMA_30001_folding [cell envelope] → r 1472 10 rvs complex [cytoplasm]. r_1472_10_rvs_complex_formation, no gene assigned.
- KLMA_30001_folding [cell envelope] → r 1473 10 fwd complex [cytoplasm]. r_1473_10_fwd_complex_formation, no gene assigned.
- KLMA_30001_folding [cell envelope] → r 1473 10 rvs complex [cytoplasm]. r_1473_10_rvs_complex_formation, no gene assigned.
- KLMA_30001_folding [cell envelope] → r 1474 10 fwd complex [cytoplasm]. r_1474_10_fwd_complex_formation, no gene assigned.
- KLMA_30001_folding [cell envelope] → r 1474 10 rvs complex [cytoplasm]. r_1474_10_rvs_complex_formation, no gene assigned.
- KLMA_30001_folding [cell envelope] → r 1475 10 fwd complex [cytoplasm]. r_1475_10_fwd_complex_formation, no gene assigned.
- KLMA_30001_folding [cell envelope] → r 1475 10 rvs complex [cytoplasm]. r_1475_10_rvs_complex_formation, no gene assigned.
- KLMA_30001_folding [cell envelope] → r 1478 11 fwd complex [cytoplasm]. r_1478_11_fwd_complex_formation, no gene assigned.
- KLMA_30001_folding [cell envelope] → r 1478 11 rvs complex [cytoplasm]. r_1478_11_rvs_complex_formation, no gene assigned.
- KLMA_30001_folding [cell envelope] → r 1479 10 fwd complex [cytoplasm]. r_1479_10_fwd_complex_formation, no gene assigned.
- KLMA_30001_folding [cell envelope] → r 1479 10 rvs complex [cytoplasm]. r_1479_10_rvs_complex_formation, no gene assigned.
- KLMA_30001_folding [cell envelope] → r 1489 10 complex [cytoplasm]. r_1489_10_complex_formation, no gene assigned.
- KLMA_30001_folding [cell envelope] → r 1490 12 fwd complex [cytoplasm]. r_1490_12_fwd_complex_formation, no gene assigned.
- 15 ATP [cytoplasm] + 15 H2O [cytoplasm] + KLMA 30010 translocate 3 [cytoplasm] → 15 H+ [cytoplasm] + 15 ADP [cytoplasm] + 15 phosphate [cytoplasm] + KLMA_30010 [endoplasmic reticulum]. KLMA_30010_Post_translation_PSTA_sec_BIP_NEFS_complex, no gene assigned.
- 8 Ubiquitin for Transfer [cytoplasm] + KLMA_30010_misf_G5 [endoplasmic reticulum] → 8 Ubiquitin [cytoplasm] + KLMA 30010 misf G6 [cytoplasm]. KLMA_30010_Survaliancecplx formation of misfoled protein_Yos9p_Hrd1p_Hrd3p, no gene assigned.
- H2O [cytoplasm] + GTP [cytoplasm] + KLMA 30010 mature[Golgi] [Golgi] → H+ [cytoplasm] + phosphate [cytoplasm] + GDP [cytoplasm] + KLMA_30010_folding [cell envelope]. KLMA 30010 mature LDSV Arf1p Sec3p Sec5p Sec6p Sec8p Sec10p Sec15p Exo70p Exo84p Sec4p Chc1p Clc1p, no gene assigned.
- KLMA_30010_folding [cell envelope] → r 1321 15 fwd complex [cytoplasm]. r_1321_15_fwd_complex_formation, no gene assigned.
- KLMA_30010_folding [cell envelope] → r 1321 15 rvs complex [cytoplasm]. r_1321_15_rvs_complex_formation, no gene assigned.
- KLMA_30010_folding [cell envelope] → r 1323 15 fwd complex [cytoplasm]. r_1323_15_fwd_complex_formation, no gene assigned.
- KLMA_30010_folding [cell envelope] → r 1323 15 rvs complex [cytoplasm]. r_1323_15_rvs_complex_formation, no gene assigned.
- KLMA_30010_folding [cell envelope] → r 1324 15 fwd complex [cytoplasm]. r_1324_15_fwd_complex_formation, no gene assigned.
- KLMA_30010_folding [cell envelope] → r 1324 15 rvs complex [cytoplasm]. r_1324_15_rvs_complex_formation, no gene assigned.
- KLMA_30010_folding [cell envelope] → r 1331 15 fwd complex [cytoplasm]. r_1331_15_fwd_complex_formation, no gene assigned.
- KLMA_30010_folding [cell envelope] → r 1331 15 rvs complex [cytoplasm]. r_1331_15_rvs_complex_formation, no gene assigned.
- KLMA_30010_folding [cell envelope] → r 1334 15 fwd complex [cytoplasm]. r_1334_15_fwd_complex_formation, no gene assigned.
- KLMA_30010_folding [cell envelope] → r 1334 15 rvs complex [cytoplasm]. r_1334_15_rvs_complex_formation, no gene assigned.
- KLMA_30010_folding [cell envelope] → r 1335 15 fwd complex [cytoplasm]. r_1335_15_fwd_complex_formation, no gene assigned.
- KLMA_30010_folding [cell envelope] → r 1335 15 rvs complex [cytoplasm]. r_1335_15_rvs_complex_formation, no gene assigned.
- KLMA_30010_folding [cell envelope] → r 1336 15 fwd complex [cytoplasm]. r_1336_15_fwd_complex_formation, no gene assigned.
- KLMA_30010_folding [cell envelope] → r 1336 15 rvs complex [cytoplasm]. r_1336_15_rvs_complex_formation, no gene assigned.
- KLMA_30010_folding [cell envelope] → r 1337 15 fwd complex [cytoplasm]. r_1337_15_fwd_complex_formation, no gene assigned.
- KLMA_30010_folding [cell envelope] → r 1337 15 rvs complex [cytoplasm]. r_1337_15_rvs_complex_formation, no gene assigned.
- KLMA_30010_folding [cell envelope] → r 1338 15 fwd complex [cytoplasm]. r_1338_15_fwd_complex_formation, no gene assigned.
- KLMA_30010_folding [cell envelope] → r 1338 15 rvs complex [cytoplasm]. r_1338_15_rvs_complex_formation, no gene assigned.
- KLMA_30010_folding [cell envelope] → r 1339 15 fwd complex [cytoplasm]. r_1339_15_fwd_complex_formation, no gene assigned.
- KLMA_30010_folding [cell envelope] → r 1339 15 rvs complex [cytoplasm]. r_1339_15_rvs_complex_formation, no gene assigned.
- KLMA_30010_folding [cell envelope] → r 1343 15 fwd complex [cytoplasm]. r_1343_15_fwd_complex_formation, no gene assigned.
- KLMA_30010_folding [cell envelope] → r 1343 15 rvs complex [cytoplasm]. r_1343_15_rvs_complex_formation, no gene assigned.
- KLMA_30010_folding [cell envelope] → r 1344 15 fwd complex [cytoplasm]. r_1344_15_fwd_complex_formation, no gene assigned.
- KLMA_30010_folding [cell envelope] → r 1344 15 rvs complex [cytoplasm]. r_1344_15_rvs_complex_formation, no gene assigned.
- KLMA_30010_folding [cell envelope] → r 1350 15 fwd complex [cytoplasm]. r_1350_15_fwd_complex_formation, no gene assigned.
- KLMA_30010_folding [cell envelope] → r 1350 15 rvs complex [cytoplasm]. r_1350_15_rvs_complex_formation, no gene assigned.
- KLMA_30010_folding [cell envelope] → r 1355 15 fwd complex [cytoplasm]. r_1355_15_fwd_complex_formation, no gene assigned.
- KLMA_30010_folding [cell envelope] → r 1355 15 rvs complex [cytoplasm]. r_1355_15_rvs_complex_formation, no gene assigned.
- KLMA_30010_folding [cell envelope] → r 1380 13 fwd complex [cytoplasm]. r_1380_13_fwd_complex_formation, no gene assigned.
- KLMA_30010_folding [cell envelope] → r 1380 13 rvs complex [cytoplasm]. r_1380_13_rvs_complex_formation, no gene assigned.
- KLMA_30010_folding [cell envelope] → r 1381 13 fwd complex [cytoplasm]. r_1381_13_fwd_complex_formation, no gene assigned.
- KLMA_30010_folding [cell envelope] → r 1381 13 rvs complex [cytoplasm]. r_1381_13_rvs_complex_formation, no gene assigned.
- KLMA_30010_folding [cell envelope] → r 1382 16 fwd complex [cytoplasm]. r_1382_16_fwd_complex_formation, no gene assigned.
- KLMA_30010_folding [cell envelope] → r 1382 16 rvs complex [cytoplasm]. r_1382_16_rvs_complex_formation, no gene assigned.
- KLMA_30010_folding [cell envelope] → r 1390 15 fwd complex [cytoplasm]. r_1390_15_fwd_complex_formation, no gene assigned.
- KLMA_30010_folding [cell envelope] → r 1390 15 rvs complex [cytoplasm]. r_1390_15_rvs_complex_formation, no gene assigned.
- KLMA_30010_folding [cell envelope] → r 1398 15 fwd complex [cytoplasm]. r_1398_15_fwd_complex_formation, no gene assigned.
- KLMA_30010_folding [cell envelope] → r 1398 15 rvs complex [cytoplasm]. r_1398_15_rvs_complex_formation, no gene assigned.
- KLMA_30010_folding [cell envelope] → r 1562 15 fwd complex [cytoplasm]. r_1562_15_fwd_complex_formation, no gene assigned.
- KLMA_30010_folding [cell envelope] → r 1562 15 rvs complex [cytoplasm]. r_1562_15_rvs_complex_formation, no gene assigned.
- KLMA_30010_folding [cell envelope] → r 1568 15 fwd complex [cytoplasm]. r_1568_15_fwd_complex_formation, no gene assigned.
- KLMA_30010_folding [cell envelope] → r 1568 15 rvs complex [cytoplasm]. r_1568_15_rvs_complex_formation, no gene assigned.
- KLMA_30010_folding [cell envelope] → r 1569 15 fwd complex [cytoplasm]. r_1569_15_fwd_complex_formation, no gene assigned.
- KLMA_30010_folding [cell envelope] → r 1569 15 rvs complex [cytoplasm]. r_1569_15_rvs_complex_formation, no gene assigned.
- KLMA_30010_folding [cell envelope] → r 1585 15 fwd complex [cytoplasm]. r_1585_15_fwd_complex_formation, no gene assigned.
- KLMA_30010_folding [cell envelope] → r 1585 15 rvs complex [cytoplasm]. r_1585_15_rvs_complex_formation, no gene assigned.
- KLMA_30010_folding [cell envelope] → r 1586 15 fwd complex [cytoplasm]. r_1586_15_fwd_complex_formation, no gene assigned.
- KLMA_30010_folding [cell envelope] → r 1586 15 rvs complex [cytoplasm]. r_1586_15_rvs_complex_formation, no gene assigned.
- KLMA_30010_folding [cell envelope] → r 1588 15 fwd complex [cytoplasm]. r_1588_15_fwd_complex_formation, no gene assigned.
- KLMA_30010_folding [cell envelope] → r 1588 15 rvs complex [cytoplasm]. r_1588_15_rvs_complex_formation, no gene assigned.
- KLMA 30013 peptide [cytoplasm] → KLMA 30013 peptide [mitochondrion]. Importing KLMA_30013 into m, no gene assigned.
- KLMA 30013 subunit [mitochondrion] → KLMA 30013 subunit [cytoplasm]. export KLMA_30013 subunit from m, no gene assigned.
- 14 ATP [cytoplasm] + 14 H2O [cytoplasm] + KLMA 30017 translocate 3 [cytoplasm] → 14 H+ [cytoplasm] + 14 ADP [cytoplasm] + 14 phosphate [cytoplasm] + KLMA_30017 [endoplasmic reticulum]. KLMA_30017_Post_translation_PSTA_sec_BIP_NEFS_complex, no gene assigned.
- 8 Ubiquitin for Transfer [cytoplasm] + KLMA_30017_misf_G5 [endoplasmic reticulum] → 8 Ubiquitin [cytoplasm] + KLMA 30017 misf G6 [cytoplasm]. KLMA_30017_Survaliancecplx formation of misfoled protein_Yos9p_Hrd1p_Hrd3p, no gene assigned.
- H2O [cytoplasm] + GTP [cytoplasm] + KLMA 30017 mature[Golgi] [Golgi] → H+ [cytoplasm] + phosphate [cytoplasm] + GDP [cytoplasm] + KLMA_30017_folding [cell envelope]. KLMA 30017 mature LDSV Arf1p Sec3p Sec5p Sec6p Sec8p Sec10p Sec15p Exo70p Exo84p Sec4p Chc1p Clc1p, no gene assigned.
- KLMA_30017_folding [cell envelope] → r 1318 20 complex [cytoplasm]. r_1318_20_complex_formation, no gene assigned.
- KLMA_30017_folding [cell envelope] → r 1319 20 fwd complex [cytoplasm]. r_1319_20_fwd_complex_formation, no gene assigned.
- KLMA_30017_folding [cell envelope] → r 1319 20 rvs complex [cytoplasm]. r_1319_20_rvs_complex_formation, no gene assigned.
- KLMA_30017_folding [cell envelope] → r 1322 10 complex [cytoplasm]. r_1322_10_complex_formation, no gene assigned.
- KLMA_30017_folding [cell envelope] → r 1327 20 complex [cytoplasm]. r_1327_20_complex_formation, no gene assigned.
- KLMA_30017_folding [cell envelope] → r 1330 20 complex [cytoplasm]. r_1330_20_complex_formation, no gene assigned.
- KLMA_30017_folding [cell envelope] → r 1332 15 complex [cytoplasm]. r_1332_15_complex_formation, no gene assigned.
- KLMA_30017_folding [cell envelope] → r 1340 11 complex [cytoplasm]. r_1340_11_complex_formation, no gene assigned.
- KLMA_30017_folding [cell envelope] → r 1342 20 complex [cytoplasm]. r_1342_20_complex_formation, no gene assigned.
- KLMA_30017_folding [cell envelope] → r 1345 14 complex [cytoplasm]. r_1345_14_complex_formation, no gene assigned.
- KLMA_30017_folding [cell envelope] → r 1348 1 complex [cytoplasm]. r_1348_1_complex_formation, no gene assigned.
- KLMA_30017_folding [cell envelope] → r 1354 21 complex [cytoplasm]. r_1354_21_complex_formation, no gene assigned.
- KLMA_30017_folding [cell envelope] → r 1356 19 complex [cytoplasm]. r_1356_19_complex_formation, no gene assigned.
- KLMA_30017_folding [cell envelope] → r 1357 22 complex [cytoplasm]. r_1357_22_complex_formation, no gene assigned.
- KLMA_30017_folding [cell envelope] → r 1359 10 complex [cytoplasm]. r_1359_10_complex_formation, no gene assigned.
- KLMA_30017_folding [cell envelope] → r 1361 21 complex [cytoplasm]. r_1361_21_complex_formation, no gene assigned.
- KLMA_30017_folding [cell envelope] → r 1362 13 complex [cytoplasm]. r_1362_13_complex_formation, no gene assigned.
- KLMA_30017_folding [cell envelope] → r 1363 22 complex [cytoplasm]. r_1363_22_complex_formation, no gene assigned.
- KLMA_30017_folding [cell envelope] → r 1364 20 complex [cytoplasm]. r_1364_20_complex_formation, no gene assigned.
- KLMA_30017_folding [cell envelope] → r 1365 24 complex [cytoplasm]. r_1365_24_complex_formation, no gene assigned.
- KLMA_30017_folding [cell envelope] → r 1367 22 complex [cytoplasm]. r_1367_22_complex_formation, no gene assigned.
- KLMA_30017_folding [cell envelope] → r 1368 20 complex [cytoplasm]. r_1368_20_complex_formation, no gene assigned.
- KLMA_30017_folding [cell envelope] → r 1369 21 complex [cytoplasm]. r_1369_21_complex_formation, no gene assigned.
- KLMA_30017_folding [cell envelope] → r 1370 11 complex [cytoplasm]. r_1370_11_complex_formation, no gene assigned.
- KLMA_30017_folding [cell envelope] → r 1371 21 complex [cytoplasm]. r_1371_21_complex_formation, no gene assigned.
- KLMA_30017_folding [cell envelope] → r 1373 21 complex [cytoplasm]. r_1373_21_complex_formation, no gene assigned.
- KLMA_30017_folding [cell envelope] → r 1374 20 complex [cytoplasm]. r_1374_20_complex_formation, no gene assigned.
- KLMA_30017_folding [cell envelope] → r 1375 21 complex [cytoplasm]. r_1375_21_complex_formation, no gene assigned.
- KLMA_30017_folding [cell envelope] → r 1376 20 complex [cytoplasm]. r_1376_20_complex_formation, no gene assigned.
- KLMA_30017_folding [cell envelope] → r 1377 22 complex [cytoplasm]. r_1377_22_complex_formation, no gene assigned.
- KLMA_30017_folding [cell envelope] → r 1378 22 complex [cytoplasm]. r_1378_22_complex_formation, no gene assigned.
- KLMA_30017_folding [cell envelope] → r 1379 21 complex [cytoplasm]. r_1379_21_complex_formation, no gene assigned.
- KLMA_30017_folding [cell envelope] → r 1401 20 complex [cytoplasm]. r_1401_20_complex_formation, no gene assigned.
- KLMA_30017_folding [cell envelope] → r 1402 20 complex [cytoplasm]. r_1402_20_complex_formation, no gene assigned.
- KLMA_30017_folding [cell envelope] → r 1403 20 complex [cytoplasm]. r_1403_20_complex_formation, no gene assigned.
- KLMA_30017_folding [cell envelope] → r 1559 20 complex [cytoplasm]. r_1559_20_complex_formation, no gene assigned.
- KLMA_30017_folding [cell envelope] → r 1560 20 complex [cytoplasm]. r_1560_20_complex_formation, no gene assigned.
- H2O [cytoplasm] + KLMA 30019 translocate 3 [cytoplasm] → KLMA_30019 [endoplasmic reticulum] + KLMA_30019_sp [endoplasmic reticulum]. KLMA_30019 Signal peptidase, no gene assigned.
- 2 Glucose(3)Mannose(9)GlucoseNAc(2)-PP-dolichol [endoplasmic reticulum] + KLMA_30019 [endoplasmic reticulum] → 2 dolichyl phosphate[endoplasmic reticulum] + KLMA_30019_G3M9 [endoplasmic reticulum]. KLMA_30019_ERNG_NG_OSTC_complex ER N-glycosylation, no gene assigned.
- KLMA_30019_sp [endoplasmic reticulum] → KLMA 30019 sp [cytoplasm]. KLMA_30019_export sp to cytosol, no gene assigned.
- 8 Ubiquitin for Transfer [cytoplasm] + KLMA_30019_M9_misf_G5 [endoplasmic reticulum] → 8 Ubiquitin [cytoplasm] + KLMA 30019 M9 misf G6 [cytoplasm]. KLMA_30019_M9_Survaliancecplx formation of misfoled protein_Yos9p_Hrd1p_Hrd3p, no gene assigned.
- KLMA 30019 M9 misf G6 [cytoplasm] → 4 N-acetyl-alpha-D-glucosamine 1-phosphate [cytoplasm] + 14 D-mannose [endoplasmic reticulum] + KLMA 30019 misfolding [cytoplasm]. KLMA 30019 M9 ERAD sec Dsk2p Rad23p Png1p Uba1p complex, no gene assigned.
- KLMA 30019 M8 GNG G4 mature[Golgi] [Golgi] → KLMA 30019 folding [cytoplasm]. KLMA 30019 M8 GNG G4 mature transportFromGolgiToOthercompartment, no gene assigned.
- H2O [cytoplasm] + KLMA 30028 translocate 3 [cytoplasm] → KLMA_30028 [endoplasmic reticulum] + KLMA_30028_sp [endoplasmic reticulum]. KLMA_30028 Signal peptidase, no gene assigned.
- 2 dolichyl D-mannosyl phosphate [endoplasmic reticulum] + KLMA_30028 [endoplasmic reticulum] → 2 dolichyl phosphate[endoplasmic reticulum] + KLMA_30028_OG_M1 [endoplasmic reticulum]. KLMA_30028_OG_EROG_Pmt2p_Pmt5p_Pmt1p_Pmt6p_Pmt4p_Pmt3p_complex ER O-glycosylation, no gene assigned.
- 2 Glucose(3)Mannose(9)GlucoseNAc(2)-PP-dolichol [endoplasmic reticulum] + KLMA_30028_OG_M1 [endoplasmic reticulum] → 2 dolichyl phosphate[endoplasmic reticulum] + KLMA_30028_OG_M1_G3M9 [endoplasmic reticulum]. KLMA_30028_OG_M1_ERNG_NG_OSTC_complex ER N-glycosylation, no gene assigned.
- KLMA_30028_sp [endoplasmic reticulum] → KLMA 30028 sp [cytoplasm]. KLMA_30028_export sp to cytosol, no gene assigned.
- 8 Ubiquitin for Transfer [cytoplasm] + KLMA_30028_OG_M1_M9_misf_G5 [endoplasmic reticulum] → 8 Ubiquitin [cytoplasm] + KLMA 30028 OG M1 M9 misf G6 [cytoplasm]. KLMA 30028 OG M1 M9 ERADM sec Sbh1p Sss1p Ssh1p Cdc48p Ubx2p Ufd1p Npl4p complex, no gene assigned.
- KLMA 30028 OG M1 M9 misf G6 [cytoplasm] → 4 N-acetyl-alpha-D-glucosamine 1-phosphate [cytoplasm] + 16 D-mannose [endoplasmic reticulum] + KLMA 30028 misfolding [cytoplasm]. KLMA 30028 OG M1 M9 ERAD sec Dsk2p Rad23p Png1p Uba1p complex, no gene assigned.
- 2 H2O [cytoplasm] + 2 GTP [cytoplasm] + KLMA 30028 OG M1 M8 GNG G4 GOG G2 mature[Golgi] [Golgi] → 2 H+ [cytoplasm] + 2 phosphate [cytoplasm] + 2 GDP [cytoplasm] + KLMA 30028 OG M1 M8 GNG G4 GOG G2 mature COPI G1 [cytoplasm]. KLMA 30028 OG M1 M8 GNG G4 GOG G2 mature GLER COPI formation Arf1p Gea1p Gea2p Rer1p Erd2p Cop1p Sec26p Sec27p Sec21p Ret2p Sec28p Ret3p, no gene assigned.
- KLMA 30028 OG M1 M8 GNG G4 GOG G2 mature COPI G1 [cytoplasm] → KLMA_30028_mature [endoplasmic reticulum]. KLMA 30028 OG M1 M8 GNG G4 GOG G2 mature GLER COPI uncoating and fission Rer1p Ret2p Cop1p Sec27p Sec21p Bet1p, no gene assigned.
- H2O [cytoplasm] + KLMA 30031 translocate 3 [cytoplasm] → KLMA_30031 [endoplasmic reticulum] + KLMA_30031_sp [endoplasmic reticulum]. KLMA_30031 Signal peptidase, no gene assigned.
- 2 dolichyl D-mannosyl phosphate [endoplasmic reticulum] + KLMA_30031 [endoplasmic reticulum] → 2 dolichyl phosphate[endoplasmic reticulum] + KLMA_30031_OG_M1 [endoplasmic reticulum]. KLMA_30031_OG_EROG_Pmt2p_Pmt5p_Pmt1p_Pmt6p_Pmt4p_Pmt3p_complex ER O-glycosylation, no gene assigned.
- Glucose(3)Mannose(9)GlucoseNAc(2)-PP-dolichol [endoplasmic reticulum] + KLMA_30031_OG_M1 [endoplasmic reticulum] → dolichyl phosphate[endoplasmic reticulum] + KLMA_30031_OG_M1_G3M9 [endoplasmic reticulum]. KLMA_30031_OG_M1_ERNG_NG_OSTC_complex ER N-glycosylation, no gene assigned.
- KLMA_30031_sp [endoplasmic reticulum] → KLMA 30031 sp [cytoplasm]. KLMA_30031_export sp to cytosol, no gene assigned.
- 8 Ubiquitin for Transfer [cytoplasm] + KLMA_30031_OG_M1_M9_misf_G5 [endoplasmic reticulum] → 8 Ubiquitin [cytoplasm] + KLMA 30031 OG M1 M9 misf G6 [cytoplasm]. KLMA_30031_OG_M1_M9_Survaliancecplx formation of misfoled protein_Yos9p_Hrd1p_Hrd3p, no gene assigned.
- KLMA 30031 OG M1 M9 misf G6 [cytoplasm] → 2 N-acetyl-alpha-D-glucosamine 1-phosphate [cytoplasm] + 9 D-mannose [endoplasmic reticulum] + KLMA 30031 misfolding [cytoplasm]. KLMA 30031 OG M1 M9 ERAD sec Dsk2p Rad23p Png1p Uba1p complex, no gene assigned.
- H2O [cytoplasm] + KLMA 30034 translocate 3 [cytoplasm] → KLMA_30034 [endoplasmic reticulum] + KLMA_30034_sp [endoplasmic reticulum]. KLMA_30034 Signal peptidase, no gene assigned.
- 8 Glucose(3)Mannose(9)GlucoseNAc(2)-PP-dolichol [endoplasmic reticulum] + KLMA_30034 [endoplasmic reticulum] → 8 dolichyl phosphate[endoplasmic reticulum] + KLMA_30034_G3M9 [endoplasmic reticulum]. KLMA_30034_ERNG_NG_OSTC_complex ER N-glycosylation, no gene assigned.
- KLMA_30034_sp [endoplasmic reticulum] → KLMA 30034 sp [cytoplasm]. KLMA_30034_export sp to cytosol, no gene assigned.
- 8 Ubiquitin for Transfer [cytoplasm] + KLMA_30034_M9_misf_G5 [endoplasmic reticulum] → 8 Ubiquitin [cytoplasm] + KLMA 30034 M9 misf G6 [cytoplasm]. KLMA_30034_M9_Survaliancecplx formation of misfoled protein_Yos9p_Hrd1p_Hrd3p, no gene assigned.
- KLMA 30034 M9 misf G6 [cytoplasm] → 16 N-acetyl-alpha-D-glucosamine 1-phosphate [cytoplasm] + 56 D-mannose [endoplasmic reticulum] + KLMA 30034 misfolding [cytoplasm]. KLMA 30034 M9 ERAD sec Dsk2p Rad23p Png1p Uba1p complex, no gene assigned.
- H2O [cytoplasm] + GTP [cytoplasm] + KLMA 30034 M8 GNG G4 mature[Golgi] [Golgi] → H+ [cytoplasm] + phosphate [cytoplasm] + GDP [cytoplasm] + KLMA_30034_folding [cell envelope]. KLMA 30034 M8 GNG G4 mature LDSV Arf1p Sec3p Sec5p Sec6p Sec8p Sec10p Sec15p Exo70p Exo84p Sec4p Chc1p Clc1p, no gene assigned.
- KLMA_30034_folding [cell envelope] → r 1218 3 complex [cytoplasm]. r_1218_3_complex_formation, no gene assigned.
- KLMA_30034_folding [cell envelope] → r 1241 4 complex [cytoplasm]. r_1241_4_complex_formation, no gene assigned.
- KLMA_30034_folding [cell envelope] → r 1243 8 complex [cytoplasm]. r_1243_8_complex_formation, no gene assigned.
- KLMA_30034_folding [cell envelope] → r 1256 9 complex [cytoplasm]. r_1256_9_complex_formation, no gene assigned.
- KLMA_30034_folding [cell envelope] → r 1296 3 complex [cytoplasm]. r_1296_3_complex_formation, no gene assigned.
- KLMA_30034_folding [cell envelope] → r 1297 8 complex [cytoplasm]. r_1297_8_complex_formation, no gene assigned.
- H2O [cytoplasm] + KLMA 30035 translocate 3 [cytoplasm] → KLMA_30035 [endoplasmic reticulum] + KLMA_30035_sp [endoplasmic reticulum]. KLMA_30035 Signal peptidase, no gene assigned.
- KLMA_30035_sp [endoplasmic reticulum] → KLMA 30035 sp [cytoplasm]. KLMA_30035_export sp to cytosol, no gene assigned.
- 8 Ubiquitin for Transfer [cytoplasm] + KLMA_30035_misf_G5 [endoplasmic reticulum] → 8 Ubiquitin [cytoplasm] + KLMA 30035 misf G6 [cytoplasm]. KLMA_30035_ERADM_sec_Sbh1p_Sss1p_Ssh1p_Cdc48p_Ubx2p_Ufd1p_Npl4p_complex, no gene assigned.
- 2 H2O [cytoplasm] + 2 GTP [cytoplasm] + KLMA 30035 mature[Golgi] [Golgi] → 2 H+ [cytoplasm] + 2 phosphate [cytoplasm] + 2 GDP [cytoplasm] + KLMA 30035 mature COPI G1 [cytoplasm]. KLMA 30035 mature GLER COPI formation Arf1p Gea1p Gea2p Rer1p Erd2p Cop1p Sec26p Sec27p Sec21p Ret2p Sec28p Ret3p, no gene assigned.
- KLMA 30035 mature COPI G1 [cytoplasm] → KLMA_30035_mature [endoplasmic reticulum]. KLMA 30035 mature GLER COPI uncoating and fission Rer1p Ret2p Cop1p Sec27p Sec21p Bet1p, no gene assigned.
- KLMA_30035_mature [endoplasmic reticulum] → KLMA_30035_folding [endoplasmic reticulum membrane]. KLMA_30035_mature_GLER3_final demand, no gene assigned.
- KLMA_30035_folding [endoplasmic reticulum membrane] → r 0362 complex [cytoplasm]. r_0362_complex_formation, no gene assigned.
- KLMA_30035_folding [endoplasmic reticulum membrane] → r 0375 2 complex [cytoplasm]. r_0375_2_complex_formation, no gene assigned.
- KLMA_30035_folding [endoplasmic reticulum membrane] → r 0381 complex [cytoplasm]. r_0381_complex_formation, no gene assigned.
- H2O [cytoplasm] + KLMA 30063 translocate 3 [cytoplasm] → KLMA_30063 [endoplasmic reticulum] + KLMA_30063_sp [endoplasmic reticulum]. KLMA_30063 Signal peptidase, no gene assigned.
- Glucose(3)Mannose(9)GlucoseNAc(2)-PP-dolichol [endoplasmic reticulum] + KLMA_30063 [endoplasmic reticulum] → dolichyl phosphate[endoplasmic reticulum] + KLMA_30063_G3M9 [endoplasmic reticulum]. KLMA_30063_ERNG_NG_OSTC_complex ER N-glycosylation, no gene assigned.
- KLMA_30063_sp [endoplasmic reticulum] → KLMA 30063 sp [cytoplasm]. KLMA_30063_export sp to cytosol, no gene assigned.
- 8 Ubiquitin for Transfer [cytoplasm] + KLMA_30063_M9_misf_G5 [endoplasmic reticulum] → 8 Ubiquitin [cytoplasm] + KLMA 30063 M9 misf G6 [cytoplasm]. KLMA_30063_M9_Survaliancecplx formation of misfoled protein_Yos9p_Hrd1p_Hrd3p, no gene assigned.
- KLMA 30063 M9 misf G6 [cytoplasm] → 2 N-acetyl-alpha-D-glucosamine 1-phosphate [cytoplasm] + 7 D-mannose [endoplasmic reticulum] + KLMA 30063 misfolding [cytoplasm]. KLMA 30063 M9 ERAD sec Dsk2p Rad23p Png1p Uba1p complex, no gene assigned.
- H2O [cytoplasm] + GTP [cytoplasm] + KLMA 30063 M8 GNG G4 mature[Golgi] [Golgi] → H+ [cytoplasm] + phosphate [cytoplasm] + GDP [cytoplasm] + KLMA_30063_folding [cell envelope]. KLMA 30063 M8 GNG G4 mature LDSV Arf1p Sec3p Sec5p Sec6p Sec8p Sec10p Sec15p Exo70p Exo84p Sec4p Chc1p Clc1p, no gene assigned.
- KLMA_30063_folding [cell envelope] → r 0402 1 complex [cytoplasm]. r_0402_1_complex_formation, no gene assigned.
- 14 ATP [cytoplasm] + 14 H2O [cytoplasm] + KLMA 30073 translocate 3 [cytoplasm] → 14 H+ [cytoplasm] + 14 ADP [cytoplasm] + 14 phosphate [cytoplasm] + KLMA_30073 [endoplasmic reticulum]. KLMA_30073_Post_translation_PSTA_sec_BIP_NEFS_complex, no gene assigned.
- 8 Ubiquitin for Transfer [cytoplasm] + KLMA_30073_misf_G5 [endoplasmic reticulum] → 8 Ubiquitin [cytoplasm] + KLMA 30073 misf G6 [cytoplasm]. KLMA_30073_Survaliancecplx formation of misfoled protein_Yos9p_Hrd1p_Hrd3p, no gene assigned.
- H2O [cytoplasm] + GTP [cytoplasm] + KLMA 30073 mature[Golgi] [Golgi] → H+ [cytoplasm] + phosphate [cytoplasm] + GDP [cytoplasm] + KLMA_30073_folding [cell envelope]. KLMA 30073 mature LDSV Arf1p Sec3p Sec5p Sec6p Sec8p Sec10p Sec15p Exo70p Exo84p Sec4p Chc1p Clc1p, no gene assigned.
- KLMA_30073_folding [cell envelope] → r 1318 19 complex [cytoplasm]. r_1318_19_complex_formation, no gene assigned.
- KLMA_30073_folding [cell envelope] → r 1319 19 fwd complex [cytoplasm]. r_1319_19_fwd_complex_formation, no gene assigned.
- KLMA_30073_folding [cell envelope] → r 1319 19 rvs complex [cytoplasm]. r_1319_19_rvs_complex_formation, no gene assigned.
- KLMA_30073_folding [cell envelope] → r 1327 19 complex [cytoplasm]. r_1327_19_complex_formation, no gene assigned.
- KLMA_30073_folding [cell envelope] → r 1330 19 complex [cytoplasm]. r_1330_19_complex_formation, no gene assigned.
- KLMA_30073_folding [cell envelope] → r 1332 14 complex [cytoplasm]. r_1332_14_complex_formation, no gene assigned.
- KLMA_30073_folding [cell envelope] → r 1340 10 complex [cytoplasm]. r_1340_10_complex_formation, no gene assigned.
- KLMA_30073_folding [cell envelope] → r 1342 19 complex [cytoplasm]. r_1342_19_complex_formation, no gene assigned.
- KLMA_30073_folding [cell envelope] → r 1354 19 complex [cytoplasm]. r_1354_19_complex_formation, no gene assigned.
- KLMA_30073_folding [cell envelope] → r 1356 17 complex [cytoplasm]. r_1356_17_complex_formation, no gene assigned.
- KLMA_30073_folding [cell envelope] → r 1357 20 complex [cytoplasm]. r_1357_20_complex_formation, no gene assigned.
- KLMA_30073_folding [cell envelope] → r 1361 19 complex [cytoplasm]. r_1361_19_complex_formation, no gene assigned.
- KLMA_30073_folding [cell envelope] → r 1363 20 complex [cytoplasm]. r_1363_20_complex_formation, no gene assigned.
- KLMA_30073_folding [cell envelope] → r 1365 19 complex [cytoplasm]. r_1365_19_complex_formation, no gene assigned.
- KLMA_30073_folding [cell envelope] → r 1367 20 complex [cytoplasm]. r_1367_20_complex_formation, no gene assigned.
- KLMA_30073_folding [cell envelope] → r 1368 18 complex [cytoplasm]. r_1368_18_complex_formation, no gene assigned.
- KLMA_30073_folding [cell envelope] → r 1369 19 complex [cytoplasm]. r_1369_19_complex_formation, no gene assigned.
- KLMA_30073_folding [cell envelope] → r 1370 10 complex [cytoplasm]. r_1370_10_complex_formation, no gene assigned.
- KLMA_30073_folding [cell envelope] → r 1371 19 complex [cytoplasm]. r_1371_19_complex_formation, no gene assigned.
- KLMA_30073_folding [cell envelope] → r 1373 19 complex [cytoplasm]. r_1373_19_complex_formation, no gene assigned.
- KLMA_30073_folding [cell envelope] → r 1374 19 complex [cytoplasm]. r_1374_19_complex_formation, no gene assigned.
- KLMA_30073_folding [cell envelope] → r 1375 19 complex [cytoplasm]. r_1375_19_complex_formation, no gene assigned.
- KLMA_30073_folding [cell envelope] → r 1377 20 complex [cytoplasm]. r_1377_20_complex_formation, no gene assigned.
- KLMA_30073_folding [cell envelope] → r 1378 20 complex [cytoplasm]. r_1378_20_complex_formation, no gene assigned.
- KLMA_30073_folding [cell envelope] → r 1379 19 complex [cytoplasm]. r_1379_19_complex_formation, no gene assigned.
- KLMA_30073_folding [cell envelope] → r 1401 19 complex [cytoplasm]. r_1401_19_complex_formation, no gene assigned.
- KLMA_30073_folding [cell envelope] → r 1402 19 complex [cytoplasm]. r_1402_19_complex_formation, no gene assigned.
- KLMA_30073_folding [cell envelope] → r 1403 19 complex [cytoplasm]. r_1403_19_complex_formation, no gene assigned.
- KLMA_30073_folding [cell envelope] → r 1451 9 fwd complex [cytoplasm]. r_1451_9_fwd_complex_formation, no gene assigned.
- KLMA_30073_folding [cell envelope] → r 1451 9 rvs complex [cytoplasm]. r_1451_9_rvs_complex_formation, no gene assigned.
- KLMA_30073_folding [cell envelope] → r 1452 13 fwd complex [cytoplasm]. r_1452_13_fwd_complex_formation, no gene assigned.
- KLMA_30073_folding [cell envelope] → r 1452 13 rvs complex [cytoplasm]. r_1452_13_rvs_complex_formation, no gene assigned.
- KLMA_30073_folding [cell envelope] → r 1453 15 fwd complex [cytoplasm]. r_1453_15_fwd_complex_formation, no gene assigned.
- KLMA_30073_folding [cell envelope] → r 1453 15 rvs complex [cytoplasm]. r_1453_15_rvs_complex_formation, no gene assigned.
- KLMA_30073_folding [cell envelope] → r 1454 4 fwd complex [cytoplasm]. r_1454_4_fwd_complex_formation, no gene assigned.
- KLMA_30073_folding [cell envelope] → r 1454 4 rvs complex [cytoplasm]. r_1454_4_rvs_complex_formation, no gene assigned.
- KLMA_30073_folding [cell envelope] → r 1456 4 fwd complex [cytoplasm]. r_1456_4_fwd_complex_formation, no gene assigned.
- KLMA_30073_folding [cell envelope] → r 1456 4 rvs complex [cytoplasm]. r_1456_4_rvs_complex_formation, no gene assigned.
- KLMA_30073_folding [cell envelope] → r 1458 15 fwd complex [cytoplasm]. r_1458_15_fwd_complex_formation, no gene assigned.
- KLMA_30073_folding [cell envelope] → r 1458 15 rvs complex [cytoplasm]. r_1458_15_rvs_complex_formation, no gene assigned.
- KLMA_30073_folding [cell envelope] → r 1459 16 fwd complex [cytoplasm]. r_1459_16_fwd_complex_formation, no gene assigned.
- KLMA_30073_folding [cell envelope] → r 1459 16 rvs complex [cytoplasm]. r_1459_16_rvs_complex_formation, no gene assigned.
- KLMA_30073_folding [cell envelope] → r 1460 17 fwd complex [cytoplasm]. r_1460_17_fwd_complex_formation, no gene assigned.
- KLMA_30073_folding [cell envelope] → r 1460 17 rvs complex [cytoplasm]. r_1460_17_rvs_complex_formation, no gene assigned.
- KLMA_30073_folding [cell envelope] → r 1462 7 fwd complex [cytoplasm]. r_1462_7_fwd_complex_formation, no gene assigned.
- KLMA_30073_folding [cell envelope] → r 1462 7 rvs complex [cytoplasm]. r_1462_7_rvs_complex_formation, no gene assigned.
- KLMA_30073_folding [cell envelope] → r 1463 7 fwd complex [cytoplasm]. r_1463_7_fwd_complex_formation, no gene assigned.
- KLMA_30073_folding [cell envelope] → r 1463 7 rvs complex [cytoplasm]. r_1463_7_rvs_complex_formation, no gene assigned.
- KLMA_30073_folding [cell envelope] → r 1464 17 fwd complex [cytoplasm]. r_1464_17_fwd_complex_formation, no gene assigned.
- KLMA_30073_folding [cell envelope] → r 1464 17 rvs complex [cytoplasm]. r_1464_17_rvs_complex_formation, no gene assigned.
- KLMA 30089 peptide [cytoplasm] → KLMA 30089 peptide [mitochondrion]. Importing KLMA_30089 into m, no gene assigned.
- KLMA 30089 subunit [mitochondrion] → KLMA 30089 subunit [cytoplasm]. export KLMA_30089 subunit from m, no gene assigned.
- H2O [cytoplasm] + KLMA 30093 translocate 3 [cytoplasm] → KLMA_30093 [endoplasmic reticulum] + KLMA_30093_sp [endoplasmic reticulum]. KLMA_30093 Signal peptidase, no gene assigned.
- 2 Glucose(3)Mannose(9)GlucoseNAc(2)-PP-dolichol [endoplasmic reticulum] + KLMA_30093 [endoplasmic reticulum] → 2 dolichyl phosphate[endoplasmic reticulum] + KLMA_30093_G3M9 [endoplasmic reticulum]. KLMA_30093_ERNG_NG_OSTC_complex ER N-glycosylation, no gene assigned.
- KLMA_30093_sp [endoplasmic reticulum] → KLMA 30093 sp [cytoplasm]. KLMA_30093_export sp to cytosol, no gene assigned.
- 8 Ubiquitin for Transfer [cytoplasm] + KLMA_30093_M9_misf_G5 [endoplasmic reticulum] → 8 Ubiquitin [cytoplasm] + KLMA 30093 M9 misf G6 [cytoplasm]. KLMA_30093_M9_Survaliancecplx formation of misfoled protein_Yos9p_Hrd1p_Hrd3p, no gene assigned.
- KLMA 30093 M9 misf G6 [cytoplasm] → 4 N-acetyl-alpha-D-glucosamine 1-phosphate [cytoplasm] + 14 D-mannose [endoplasmic reticulum] + KLMA 30093 misfolding [cytoplasm]. KLMA 30093 M9 ERAD sec Dsk2p Rad23p Png1p Uba1p complex, no gene assigned.
- H2O [cytoplasm] + GTP [cytoplasm] + KLMA 30093 M8 GNG G4 mature[Golgi] [Golgi] → H+ [cytoplasm] + phosphate [cytoplasm] + GDP [cytoplasm] + KLMA_30093_folding [cell envelope]. KLMA 30093 M8 GNG G4 mature LDSV Arf1p Sec3p Sec5p Sec6p Sec8p Sec10p Sec15p Exo70p Exo84p Sec4p Chc1p Clc1p, no gene assigned.
- KLMA_30093_folding [cell envelope] → r 1311 1 fwd complex [cytoplasm]. r_1311_1_fwd_complex_formation, no gene assigned.
- KLMA_30093_folding [cell envelope] → r 1311 1 rvs complex [cytoplasm]. r_1311_1_rvs_complex_formation, no gene assigned.